Lactobacillus reuteri strain 105k (Tjmoutinho/Lactobacillus): Fatty acid elongation
Organism: Limosilactobacillus reuteri
13 reactions and 2 genes.
The model file names no subsystems; reactions are grouped by the subsystem or pathway that their identifiers have in BiGG, VMH, KEGG or MetaCyc, so a group may be only a fragment of its pathway.

- NAD + (S)-3-Hydroxyhexadecanoyl-CoA <=> NADH + H+ + 3-Oxopalmitoyl-CoA in the cytosol. (S)-3-Hydroxyhexadecanoyl-CoA:NAD+ oxidoreductase (EC 1.1.1.211, 1.1.1.35), encoded by 1598_._338_._peg_._948 or 1598_._338_._peg_._948.
- Acetyl-CoA + Myristoyl-CoA <=> CoA + 3-Oxopalmitoyl-CoA in the cytosol. myristoyl-CoA:acetylCoA C-myristoyltransferase (EC 2.3.1.155, 2.3.1.16), encoded by 1598_._338_._peg_._1083.
- Acetyl-CoA + Hexanoyl-CoA <=> CoA + 3-Oxooctanoyl-CoA in the cytosol. Hexanoyl-CoA:acetyl-CoA C-acyltransferase (EC 2.3.1.16), encoded by 1598_._338_._peg_._1083.
- NAD + (S)-Hydroxyoctanoyl-CoA <=> NADH + H+ + 3-Oxooctanoyl-CoA in the cytosol. (S)-Hydroxyoctanoyl-CoA:NAD+ oxidoreductase (EC 1.1.1.211, 1.1.1.35), encoded by 1598_._338_._peg_._948 or 1598_._338_._peg_._948.
- NAD + (S)-3-Hydroxytetradecanoyl-CoA <=> NADH + H+ + 3-Oxotetradecanoyl-CoA in the cytosol. (S)-3-Hydroxytetradecanoyl-CoA:NAD+ oxidoreductase (EC 1.1.1.211, 1.1.1.35), encoded by 1598_._338_._peg_._948 or 1598_._338_._peg_._948.
- Acetyl-CoA + Lauroyl-CoA <=> CoA + 3-Oxotetradecanoyl-CoA in the cytosol. Lauroyl-CoA:acetyl-CoA C-acyltransferase (EC 2.3.1.16), encoded by 1598_._338_._peg_._1083.
- NAD + (S)-Hydroxydecanoyl-CoA <=> NADH + H+ + 3-Oxodecanoyl-CoA in the cytosol. (S)-Hydroxydecanoyl-CoA:NAD+ oxidoreductase (EC 1.1.1.211, 1.1.1.35), encoded by 1598_._338_._peg_._948 or 1598_._338_._peg_._948.
- Acetyl-CoA + Octanoyl-CoA <=> CoA + 3-Oxodecanoyl-CoA in the cytosol. Octanoyl-CoA:acetyl-CoA C-acyltransferase (EC 2.3.1.16), encoded by 1598_._338_._peg_._1083.
- Acetyl-CoA + Decanoyl-CoA <=> CoA + 3-Oxododecanoyl-CoA in the cytosol. Decanoyl-CoA:acetyl-CoA C-acyltransferase (EC 2.3.1.16), encoded by 1598_._338_._peg_._1083.
- NAD + (S)-3-Hydroxydodecanoyl-CoA <=> NADH + H+ + 3-Oxododecanoyl-CoA in the cytosol. (S)-3-Hydroxydodecanoyl-CoA:NAD+ oxidoreductase (EC 1.1.1.211, 1.1.1.35), encoded by 1598_._338_._peg_._948 or 1598_._338_._peg_._948.
- NAD + (S)-3-Hydroxyacyl-CoA <=> NADH + H+ + 3-Oxoacyl-CoA in the cytosol. (3S)-3-Hydroxyacyl-CoA:NAD+ oxidoreductase (EC 1.1.1.-, 1.1.1.211, 1.1.1.35), encoded by 1598_._338_._peg_._948.
- NAD + (S)-Hydroxyhexanoyl-CoA <=> NADH + H+ + 3-Oxohexanoyl-CoA in the cytosol. (S)-Hydroxyhexanoyl-CoA:NAD+ oxidoreductase (EC 1.1.1.211, 1.1.1.35), encoded by 1598_._338_._peg_._948 or 1598_._338_._peg_._948.
- Acetyl-CoA + Butyryl-CoA <=> CoA + 3-Oxohexanoyl-CoA in the cytosol. butanoyl-CoA:acetyl-CoA C-butanoyltransferase (EC 2.3.1.16, 2.3.1.9), encoded by 1598_._338_._peg_._1083 or 1598_._338_._peg_._1083.